Cardiolipin Biosynthesis CL(i-12:0/a-25:0/a-25:0/a-15:0)[rac] (SMP0550718)

Organism: Bos taurus
Category: Metabolite Pathway / Metabolic
Propagated by homology from SMP0371744

Reactions among these elements
1. Dihydroxyacetone phosphate + NADH => Glycerol 3-phosphate + NAD; catalyst: Glycerol-3-phosphate dehydrogenase [NAD(+)], cytoplasmic (GPD1)
2. Isododecanoyl-CoA + Glycerol 3-phosphate => Coenzyme A + LysoPA(i-12:0/0:0); catalyst: Glycerol-3-phosphate acyltransferase
3. LysoPA(i-12:0/0:0) + Anteisopentacosanoyl-CoA => PA(i-12:0/a-25:0) + Coenzyme A; catalyst: 1-Acyl-sn-glycerol-3-phosphate acyltransferase epsilon
4. Cytidine triphosphate + PA(i-12:0/a-25:0) => Pyrophosphate + CDP-DG(i-12:0/a-25:0); catalyst: Phosphatidate cytidylyltransferase 2
5. CDP-DG(i-12:0/a-25:0) + Glycerol 3-phosphate => PGP(i-12:0/a-25:0) + Cytidine monophosphate; catalyst: CDP-diacylglycerol--glycerol-3-phosphate 3-phosphatidyltransferase, mitochondrial

Proteins
Glycerol-3-phosphate dehydrogenase [NAD(+)], cytoplasmic (GPD1, Q5EA88); Glycerol-3-phosphate dehydrogenase [NAD(+)], cytoplasmic (GPD1, Q2HJE6); Phosphatidate cytidylyltransferase 2 (CDS2, A0JNC1); CDP-diacylglycerol--glycerol-3-phosphate 3-phosphatidyltransferase, mitochondrial (PGS1, Q2KJ28); Glycerol-3-phosphate acyltransferase; 1-Acyl-sn-glycerol-3-phosphate acyltransferase epsilon; Phosphatidylglycerophosphatase and protein-tyrosine phosphatase 1; Cardiolipin synthase

Genes in the diagram
GPAM, AGPAT4, PTPMT1, CRLS1

Metabolites
Anteisopentacosanoyl-CoA; CDP-DG(a-25:0/a-15:0); CDP-DG(i-12:0/a-25:0); Coenzyme A; Cytidine monophosphate; Cytidine triphosphate; Dihydroxyacetone phosphate; Glycerol 3-phosphate; Hydrogen Ion; Isododecanoyl-CoA; LysoPA(i-12:0/0:0); NAD; NADH; PA(i-12:0/a-25:0); PG(16:0/16:0); PGP(i-12:0/a-25:0); Phosphate; Pyrophosphate; Water

Description
Cardiolipin (CL) is an important component of the inner mitochondrial membrane where it constitutes about 20% of the total lipid composition. It is essential for the optimal function of numerous enzymes that are involved in mitochondrial energy metabolism (Wikipedia). Cardiolipin biosynthesis occurs mainly in the mitochondria, but there also exists an alternative synthesis route for CDP-diacylglycerol that takes place in the endoplasmic reticulum. This second route may supplement this pathway. All membrane-localized enzymes are coloured dark green in the image. First, dihydroxyacetone phosphate (or glycerone phosphate) from glycolysis is used by the cytosolic enzyme glycerol-3-phosphate dehydrogenase [NAD(+)] to synthesize sn-glycerol 3-phosphate. Second, the mitochondrial outer membrane enzyme glycerol-3-phosphate acyltransferase esterifies an acyl-group to the sn-1 position of sn-glycerol 3-phosphate to form 1-acyl-sn-glycerol 3-phosphate (lysophosphatidic acid or LPA). Third, the enzyme 1-acyl-sn-glycerol-3-phosphate acyltransferase converts LPA into phosphatidic acid (PA or 1,2-diacyl-sn-glycerol 3-phosphate) by esterifying an acyl-group to the sn-2 position of the glycerol backbone. PA is then transferred to the inner mitochondrial membrane to continue cardiolipin synthesis. Fourth, magnesium-dependent phosphatidate cytidylyltransferase catalyzes the conversion of PA into CDP-diacylglycerol. Fifth, CDP-diacylglycerol--glycerol-3-phosphate 3-phosphatidyltransferase synthesizes phosphatidylglycerophosphate (PGP). Sixth, phosphatidylglycerophosphatase and protein-tyrosine phosphatase dephosphorylates PGP to form phosphatidylglycerol (PG). Last, cardiolipin synthase catalyzes the synthesis of cardiolipin by transferring a phosphatidyl group from a second CDP-diacylglycerol to PG. It requires a divalent metal cation cofactor.

References
PMID 16305752, PMID 16276094, PMID 19393038